One subsystem of Streptococcus_pyogenes_MGAS10270_SEED_model (yw595/SEED), a genome-scale metabolic model of Streptococcus pyogenes MGAS10270: 5 reactions and 6 genes.
The model file names no subsystems; reactions are grouped by the subsystem or pathway that their identifiers have in BiGG, VMH, KEGG or MetaCyc, so a group may be only a fragment of its pathway.

- H2O + L-Asparagine => NH3 + L-Aspartate in the cytosol. L-Asparagine amidohydrolase (EC 3.5.1.38), encoded by peg.1584.
- ATP + NH3 + L-Aspartate => PPi + AMP + L-Asparagine in the cytosol. L-Aspartate:ammonia ligase (AMP-forming) (EC 6.3.1.1, 6.3.5.4), encoded by peg.1284.
- 2-Oxoglutarate + L-Aspartate <=> L-Glutamate + Oxaloacetate in the cytosol. L-Aspartate:2-oxoglutarate aminotransferase (EC 2.6.1.1), encoded by (peg.1581) or (peg.531).
- ATP + NH3 + L-Glutamate => ADP + Phosphate + L-Glutamine + H+ in the cytosol. L-Glutamate:ammonia ligase (ADP-forming) (EC 6.3.1.2), encoded by peg.1667.
- L-Glutamate <=> D-Glutamate in the cytosol. L-Glutamate racemase (EC 5.1.1.3), encoded by peg.298.

Subsystem: Glutamine, Glutamate, Aspartate and Asparagine Biosynthesis